2-oxoisovalerate decarboxylation to isobutanoyl-CoA in Granulicatella elegans ATCC 700633
Subsystem of Generated by homology with MetaCyc database (JunGeng/Microbiota-D3), a genome-scale metabolic model of Granulicatella elegans ATCC 700633. It holds 3 reactions and 5 genes.

- BCAA-dehydrogenase-DH-lipoyl + NAD+ <-> BCAA-dehydrogenase-lipoyl + NADH + H+ in the system. dihydrolipoamide dehydrogenase;dihydrolipoyl dehydrogenase;lipoamide acyltransferase N6-(dihydrolipoyl)lysine:NAD+ oxidoreductase (EC 1.8.1.4), encoded by WP_006702452.1 or WP_006702717.1 or WP_020991277.1. PMID 13767908, 13471525, 16746974, 10966480.
- 3-methyl-2-oxobutanoate + BCAA-dehydrogenase-lipoyl + H+ <-> BCAA-dehydrogenase-2MP-DH-lipoyl + CO2 in the system. 2-keto-isovalerate dehydrogenase component;3-methyl-2-oxobutanoate dehydrogenase (EC 1.2.4.4), encoded by WP_006702450.1. Rhea 13460; KEGG R01701.
- BCAA-dehydrogenase-DH-lipoyl + isobutanoyl-CoA <-> BCAA-dehydrogenase-2MP-DH-lipoyl + coenzyme A in the system. lipoamide acyltransferase;dihydrolipoyllysine-residue (2-methylpropanoyl)transferase (EC 2.3.1.168), encoded by WP_006702451.1. KEGG R02662.

Genes: WP_006702450.1, WP_006702452.1, WP_006702717.1, WP_020991277.1, WP_006702451.1